Gut microbiome atlas model msp_0340: Riboflavin metabolism
Organism: [Clostridium] leptum (metagenomic species pangenome msp_0340)
5 reactions.
The model file names no subsystems; reactions are grouped by the subsystem or pathway that their identifiers have in BiGG, VMH, KEGG or MetaCyc, so a group may be only a fragment of its pathway.

reaction | equation | compartment | EC | gene rule | PMID
rxn05039: pyrimidine phosphatase | H2O + 5-Amino-6--5-phosphoribitylaminouracil → Phosphate + H+ + 4--1-D-Ribitylamino-5-aminouracil | cytosol | 3.1.3.- | - | -
rxn00121: FAD nucleotidohydrolase | AMP + FMN → H2O + FAD | cytosol | 3.6.1.9, 3.6.1.18 | - | -
rxn00122: ATP:FMN adenylyltransferase | ATP + FMN → PPi + FAD | cytosol | 2.7.7.2 | - | -
rxn00391: Riboflavin-5-phosphate phosphohydrolase (acid optimum) | H2O + FMN → Phosphate + H+ + Riboflavin | cytosol | 3.1.3.2 | - | -
rxn00392: ATP:riboflavin 5'-phosphotransferase | ATP + Riboflavin → ADP + FMN | cytosol | 2.7.1.26 | - | -